One subsystem of iPiccel952 (pnnl/p_celeri_GEM), a genome-scale metabolic model of an organism or community that the file does not name: 28 reactions and 21 genes.

- 2-Oxoglutarate + O2 + L-Proline -> trans-4-Hydroxy-L-proline (protein-linked) + CO2 + Succinate in the cytosol. prolyl_4-hydroxylase (EC 1.14.11.2), encoded by GENE4065979 or GENE4068725 or GENE4064765 or GENE4066684 or GENE4064765 or GENE4068725 or GENE4065979 or GENE4066684 or GENE4067484 or GENE4068725 or GENE4064765 or GENE4065979 or GENE4066684 or GENE4067484 or GENE4068725 or GENE4064765 or GENE4065979 or GENE4066684 or GENE4067484 or GENE4068725 or GENE4064765 or GENE4065979 or GENE4066684 or GENE4065979 or GENE4064765 or GENE4068725 or GENE4066684 or GENE4067484 or GENE4068725 or GENE4064765 or GENE4065979 or GENE4066684 or GENE4067484 or GENE4068725 or GENE4064765 or GENE4065979 or GENE4066684 or GENE4067484 or GENE4065979 or GENE4068725 or GENE4064765 or GENE4066684 or GENE4067484 or GENE4068725 or GENE4064765 or GENE4065979 or GENE4066684 or GENE4067484 or GENE4064765 or GENE4068725 or GENE4065979 or GENE4066684 or GENE4067484 or GENE4065979 or GENE4068725 or GENE4064765 or GENE4066684 or GENE4067484.
- Asn(-b1)GlcNAc(4-b1)GlcNAc(4-b1)Man[(6-a1)Man[(6-a1)Man(2-a1)Man](3-a1)Man(2-a1)Man](3-a1)Man(2-a1)Man(2-a1)Man + H2O -> Asn(-b1)GlcNAc(4-b1)GlcNAc(4-b1)Man[(6-a1)Man[(6-a1)Man(2-a1)Man](3-a1)Man](3-a1)Man(2-a1)Man(2-a1)Man + D-Mannose in the cytosol. mannosyl-oligosaccharide 1,2-alpha-mannosidase (asnglcnacglcnacman(man(manman)man)manmanman), encoded by GENE4062062 or GENE4068432 or GENE4062332 or GENE4062062 or GENE4068432 or GENE4062332 or GENE4062332.
- PP-Dol(-a1)GlcNAc(4-b1)GlcNAc + GDP-D-mannose -> PP-Dol(-a1)GlcNAc(4-b1)GlcNAc(4-b1)Man + GDP in the cytosol. chitobiosyldiphosphodolichol_beta-mannosyltransferase, encoded by GENE4067985.
- PP-Dol(-a1)GlcNAc(4-b1)GlcNAc(4-b1)Man + GDP-D-mannose -> PP-Dol(-a1)GlcNAc(4-b1)GlcNAc(4-b1)Man(3-a1)Man + GDP in the cytosol. alpha-1,3-mannosyltransferase_(doldpglcnacglcnacmanman), encoded by GENE4065899.
- PP-Dol(-a1)GlcNAc(4-b1)GlcNAc(4-b1)Man(3-a1)Man + GDP-D-mannose -> PP-Dol(-a1)GlcNAc(4-b1)GlcNAc(4-b1)Man[(6-a1)Man](3-a1)Man + GDP in the cytosol. alpha-1,6-mannosyltransferase_(doldpglcnacglcnacman(man)man), encoded by GENE4065899.
- PP-Dol(-a1)GlcNAc(4-b1)GlcNAc(4-b1)Man[(6-a1)Man](3-a1)Man + GDP-D-mannose -> PP-Dol(-a1)GlcNAc(4-b1)GlcNAc(4-b1)Man[(6-a1)Man](3-a1)Man(2-a1)Man + GDP in the cytosol. alpha-1,2-mannosyltransferase_(doldpglcnacglcnacman(man)manman), encoded by GENE4067416.
- PP-Dol(-a1)GlcNAc(4-b1)GlcNAc(4-b1)Man[(6-a1)Man](3-a1)Man(2-a1)Man + GDP-D-mannose -> PP-Dol(-a1)GlcNAc(4-b1)GlcNAc(4-b1)Man[(6-a1)Man](3-a1)Man(2-a1)Man(2-a1)Man + GDP in the cytosol. alpha-1,2-mannosyltransferase_(doldpglcnacglcnacman(man)manmanman), encoded by GENE4067416.
- PP-Dol(-a1)GlcNAc(4-b1)GlcNAc(4-b1)Man[(6-a1)Man](3-a1)Man(2-a1)Man(2-a1)Man + Dolichyl phosphate D-mannose -> PP-Dol(-a1)GlcNAc(4-b1)GlcNAc(4-b1)Man[(6-a1)Man(3-a1)Man](3-a1)Man(2-a1)Man(2-a1)Man + Dolichol phosphate in the cytosol. dolichyl-phosphate-mannose-glycolipid alpha-mannosyltransferase (doldpglcnacglcnacman(manman)manmanman), no gene assigned.
- PP-Dol(-a1)GlcNAc(4-b1)GlcNAc(4-b1)Man[(6-a1)Man(3-a1)Man](3-a1)Man(2-a1)Man(2-a1)Man + Dolichyl phosphate D-mannose -> PP-Dol(-a1)GlcNAc(4-b1)GlcNAc(4-b1)Man[(6-a1)Man(3-a1)Man(2-a1)Man](3-a1)Man(2-a1)Man(2-a1)Man + Dolichol phosphate in the cytosol. alpha-1,2-mannosyltransferase_(doldpglcnacglcnacman(manmanman)manmanman), no gene assigned.
- PP-Dol(-a1)GlcNAc(4-b1)GlcNAc(4-b1)Man[(6-a1)Man(3-a1)Man(2-a1)Man](3-a1)Man(2-a1)Man(2-a1)Man + Dolichyl phosphate D-mannose -> PP-Dol(-a1)GlcNAc(4-b1)GlcNAc(4-b1)Man[(6-a1)Man[(6-a1)Man](3-a1)Man(2-a1)Man](3-a1)Man(2-a1)Man(2-a1)Man + Dolichol phosphate in the cytosol. dolichyl-phosphate-mannose-glycolipid alpha-mannosyltransferase (doldpglcnacglcnacman(man(man)manman)manmanman), no gene assigned.
- PP-Dol(-a1)GlcNAc(4-b1)GlcNAc(4-b1)Man[(6-a1)Man[(6-a1)Man](3-a1)Man(2-a1)Man](3-a1)Man(2-a1)Man(2-a1)Man + Dolichyl phosphate D-mannose -> PP-Dol(-a1)GlcNAc(4-b1)GlcNAc(4-b1)Man[(6-a1)Man[(6-a1)Man(2-a1)Man](3-a1)Man(2-a1)Man](3-a1)Man(2-a1)Man(2-a1)Man + Dolichol phosphate in the cytosol. alpha-1,2-mannosyltransferase_(doldpglcnacglcnacman(man(manman)manman)manmanman), no gene assigned.
- PP-Dol(-a1)GlcNAc(4-b1)GlcNAc(4-b1)Man[(6-a1)Man[(6-a1)Man(2-a1)Man](3-a1)Man(2-a1)Man](3-a1)Man(2-a1)Man(2-a1)Man + Dolichyl beta-D-glucosyl phosphate -> PP-Dol(-a1)GlcNAc(4-b1)GlcNAc(4-b1)Man[(6-a1)Man[(6-a1)Man(2-a1)Man](3-a1)Man(2-a1)Man](3-a1)Man(2-a1)Man(2-a1)Man(3-a1)Glc + Dolichol phosphate in the cytosol. alpha-1,3-glucosyltransferase_(doldpglcnacglcnacman(man(manman)manman)manmanmanglc), encoded by GENE4067640 or GENE4066717.
- PP-Dol(-a1)GlcNAc(4-b1)GlcNAc(4-b1)Man[(6-a1)Man[(6-a1)Man(2-a1)Man](3-a1)Man(2-a1)Man](3-a1)Man(2-a1)Man(2-a1)Man(3-a1)Glc + Dolichyl beta-D-glucosyl phosphate -> PP-Dol(-a1)GlcNAc(4-b1)GlcNAc(4-b1)Man[(6-a1)Man[(6-a1)Man(2-a1)Man](3-a1)Man(2-a1)Man](3-a1)Man(2-a1)Man(2-a1)Man(3-a1)Glc(3-a1)Glc + Dolichol phosphate in the cytosol. alpha-1,3-glucosyltransferase_(doldpglcnacglcnacman(man(manman)manman)manmanmanglcglc), encoded by GENE4066717 or GENE4067640.
- PP-Dol(-a1)GlcNAc(4-b1)GlcNAc(4-b1)Man[(6-a1)Man[(6-a1)Man(2-a1)Man](3-a1)Man(2-a1)Man](3-a1)Man(2-a1)Man(2-a1)Man(3-a1)Glc(3-a1)Glc + Dolichyl beta-D-glucosyl phosphate -> PP-Dol(-a1)GlcNAc(4-b1)GlcNAc(4-b1)Man[(6-a1)Man[(6-a1)Man(2-a1)Man](3-a1)Man(2-a1)Man](3-a1)Man(2-a1)Man(2-a1)Man(3-a1)Glc(3-a1)Glc(2-a1)Glc + Dolichol phosphate in the cytosol. alpha-1,2-glucosyltransferase_(doldpglcnacglcnacman(man(manman)manman)manmanmanglcglcglc), no gene assigned.
- protein-linked asparagine residue (N-glycosylation site) + PP-Dol(-a1)GlcNAc(4-b1)GlcNAc(4-b1)Man[(6-a1)Man[(6-a1)Man(2-a1)Man](3-a1)Man(2-a1)Man](3-a1)Man(2-a1)Man(2-a1)Man(3-a1)Glc(3-a1)Glc(2-a1)Glc -> Asn(-b1)GlcNAc(4-b1)GlcNAc(4-b1)Man[(6-a1)Man[(6-a1)Man(2-a1)Man](3-a1)Man(2-a1)Man](3-a1)Man(2-a1)Man(2-a1)Man(3-a1)Glc(3-a1)Glc(2-a1)Glc + Dolichyl diphosphate in the cytosol. dolichyl-diphosphooligosaccharide-protein_glycotransferase, no gene assigned.
- Asn(-b1)GlcNAc(4-b1)GlcNAc(4-b1)Man[(6-a1)Man[(6-a1)Man(2-a1)Man](3-a1)Man(2-a1)Man](3-a1)Man(2-a1)Man(2-a1)Man(3-a1)Glc(3-a1)Glc(2-a1)Glc + H2O -> Asn(-b1)GlcNAc(4-b1)GlcNAc(4-b1)Man[(6-a1)Man[(6-a1)Man(2-a1)Man](3-a1)Man(2-a1)Man](3-a1)Man(2-a1)Man(2-a1)Man(3-a1)Glc(3-a1)Glc + alpha-D-glucose in the cytosol. mannosyl-oligosaccharide glucosidase (asnglcnacglcnacman(man(manman)manman)manmanmanglcglc) (glc-A), encoded by GENE4067022.
- Asn(-b1)GlcNAc(4-b1)GlcNAc(4-b1)Man[(6-a1)Man[(6-a1)Man(2-a1)Man](3-a1)Man(2-a1)Man](3-a1)Man(2-a1)Man(2-a1)Man(3-a1)Glc(3-a1)Glc + H2O -> Asn(-b1)GlcNAc(4-b1)GlcNAc(4-b1)Man[(6-a1)Man[(6-a1)Man(2-a1)Man](3-a1)Man(2-a1)Man](3-a1)Man(2-a1)Man(2-a1)Man(3-a1)Glc + alpha-D-glucose in the cytosol. glucan 1,3-alpha-glucosidase (asnglcnacglcnacman(man(manman)manman)manmanmanglc) (glc-A), encoded by GENE4064889.
- Asn(-b1)GlcNAc(4-b1)GlcNAc(4-b1)Man[(6-a1)Man[(6-a1)Man(2-a1)Man](3-a1)Man(2-a1)Man](3-a1)Man(2-a1)Man(2-a1)Man(3-a1)Glc + H2O -> Asn(-b1)GlcNAc(4-b1)GlcNAc(4-b1)Man[(6-a1)Man[(6-a1)Man(2-a1)Man](3-a1)Man(2-a1)Man](3-a1)Man(2-a1)Man(2-a1)Man + alpha-D-glucose in the cytosol. glucan 1,3-alpha-glucosidase (asnglcnacglcnacman(man(manman)manman)manmanman) (glc-A), encoded by GENE4064889.
- Asn(-b1)GlcNAc(4-b1)GlcNAc(4-b1)Man[(6-a1)Man[(6-a1)Man(2-a1)Man](3-a1)Man(2-a1)Man](3-a1)Man(2-a1)Man(2-a1)Man + 4 H2O -> Asn(-b1)GlcNAc(4-b1)GlcNAc(4-b1)Man[(6-a1)Man[(6-a1)Man](3-a1)Man](3-a1)Man + 4 D-Mannose in the cytosol. mannosyl-oligosaccharide 1,2-alpha-mannosidase (asnglcnacglcnacman(man(man)man)man), encoded by GENE4062062 or GENE4068432 or GENE4062332 or GENE4062062 or GENE4068432 or GENE4062332 or GENE4062332.
- Asn(-b1)GlcNAc(4-b1)GlcNAc(4-b1)Man[(6-a1)Man[(6-a1)Man](3-a1)Man](3-a1)Man + 2 H2O -> Asn(-b1)GlcNAc(4-b1)GlcNAc(4-b1)Man[(6-a1)Man](3-a1)Man + 2 D-Mannose in the cytosol. mannosyl-oligosaccharide 1,3-1,6-alpha-mannosidase (asnglcnacglcnacman(man)man), no gene assigned.
- Asn(-b1)GlcNAc(4-b1)GlcNAc(4-b1)Man[(6-a1)Man[(6-a1)Man(2-a1)Man](3-a1)Man(2-a1)Man](3-a1)Man(2-a1)Man(2-a1)Man(3-a1)Glc + H2O -> Asn(-b1)GlcNAc(4-b1)GlcNAc(4-b1)Man[(6-a1)Man[(6-a1)Man(2-a1)Man](3-a1)Man(2-a1)Man](3-a1)Man(2-a1)Man(2-a1)Man + beta-D-glucose in the cytosol. glucan 1,3-alpha-glucosidase (asnglcnacglcnacman(man(manman)manman)manmanman) (glc-B), encoded by GENE4064889.
- Asn(-b1)GlcNAc(4-b1)GlcNAc(4-b1)Man[(6-a1)Man[(6-a1)Man(2-a1)Man](3-a1)Man(2-a1)Man](3-a1)Man(2-a1)Man(2-a1)Man(3-a1)Glc(3-a1)Glc + H2O -> Asn(-b1)GlcNAc(4-b1)GlcNAc(4-b1)Man[(6-a1)Man[(6-a1)Man(2-a1)Man](3-a1)Man(2-a1)Man](3-a1)Man(2-a1)Man(2-a1)Man(3-a1)Glc + beta-D-glucose in the cytosol. glucan 1,3-alpha-glucosidase (asnglcnacglcnacman(man(manman)manman)manmanmanglc) (glc-B), encoded by GENE4064889.
- Asn(-b1)GlcNAc(4-b1)GlcNAc(4-b1)Man[(6-a1)Man[(6-a1)Man(2-a1)Man](3-a1)Man(2-a1)Man](3-a1)Man(2-a1)Man(2-a1)Man(3-a1)Glc(3-a1)Glc(2-a1)Glc + H2O -> Asn(-b1)GlcNAc(4-b1)GlcNAc(4-b1)Man[(6-a1)Man[(6-a1)Man(2-a1)Man](3-a1)Man(2-a1)Man](3-a1)Man(2-a1)Man(2-a1)Man(3-a1)Glc(3-a1)Glc + beta-D-glucose in the cytosol. mannosyl-oligosaccharide glucosidase (asnglcnacglcnacman(man(manman)manman)manmanmanglcglc) (glc-B), encoded by GENE4067022.
- Dolichyl diphosphate + H2O -> Dolichol phosphate + Phosphate in the cytosol. dolichyl-diphosphate_phosphohydrolase (EC 3.6.1.43), encoded by GENE4065333.
- Dolichol phosphate + GDP-D-mannose -> Dolichyl phosphate D-mannose + GDP in the cytosol. dolichyl-phosphate_beta-D-mannosyltransferase, encoded by GENE4062416.
- Dolichol phosphate + UDP-N-acetyl-D-glucosamine -> PP-Dol(-a1)GlcNAc + UMP in the cytosol. UDP-GlcNAc:dolichyl-phosphate_N-acetylglucosaminephosphotransferase, encoded by GENE4063433.
- PP-Dol(-a1)GlcNAc + UDP-N-acetyl-D-glucosamine -> PP-Dol(-a1)GlcNAc(4-b1)GlcNAc + UDP in the cytosol. UDP-GlcNAc:dolichyl-pyrophosphoryl-GlcNAc GlcNAc transferase, encoded by GENE4068496 or GENE4075091.
- Dolichol phosphate + UDP-glucose -> Dolichyl beta-D-glucosyl phosphate + UDP in the cytosol. dolichyl-phosphate_beta-glucosyltransferase (EC 2.4.1.117), encoded by GENE4066771.

Genes: GENE4062062, GENE4068432, GENE4062332, GENE4067985, GENE4065333, GENE4067640, GENE4066717, GENE4062416, GENE4067416, GENE4065899, GENE4063433, GENE4068496, GENE4075091, GENE4067022, GENE4064889, GENE4066771, GENE4065979, GENE4068725, GENE4064765, GENE4066684, GENE4067484

Subsystem: glycan metabolism